A KEGG organism pathway
Organism: Flavobacterium psychrophilum FPG3 (Prokaryotes > Bacteria > Bacteroidota > Flavobacterium)
Genes are placed on KEGG's reference pathway by orthology. The organism may not use every step.
Only part of this genome's gene assignments is listed here.

## Genes
* FPG3_02855: 50S ribosomal protein L14 [K02874]
* FPG3_02845: 50S ribosomal protein L29 [K02904]
* FPG3_02895: 50S ribosomal protein L30 [K02907]
* rpsP (FPG3_01865): small subunit ribosomal protein S16 [K02959]
* FPG3_02825: hypothetical protein [K02965]
* FPG3_02930: 30S ribosomal protein S4 [K02986]

This pathway is Ribosome - Flavobacterium psychrophilum FPG3.
KEGG pathway fpo03010
Class: Genetic Information Processing > Translation
